bin_015 (David-Lee86/min-com-choc): L-leucine biosynthesis
Organism: an organism or community that the file does not name
6 reactions and 7 genes.

reaction | equation | compartment | EC | gene rule | PMID
2-ISOPROPYLMALATESYN-RXN: 3-Carboxy-3-hydroxy-4-methylpentanoate 3-methyl-2-oxobutanoate-lyase | acetyl-CoA + 3-methyl-2-oxobutanoate + H2O → (2S)-2-isopropylmalate + CoA + H+ | cytosol | - | (bin_015_contig14_99990_100793_-) or (bin_015_contig14_100840_101580_-) | -
3-ISOPROPYLMALISOM-RXN: 3-isopropylmalate dehydratase | 2-isopropylmaleate + H2O ⇌ (2S)-2-isopropylmalate | cytosol | - | - | -
BRANCHED-CHAINAMINOTRANSFERLEU-RXN: L-Leucine:2-oxoglutarate aminotransferase | L-leucine + 2-oxoglutarate ⇌ L-glutamate + 4-methyl-2-oxopentanoate | cytosol | - | (bin_015_contig11_60201_60638_+) or (bin_015_contig19_60349_60597_-) or (bin_015_contig19_60074_60256_-) or (bin_015_contig11_60680_61006_+) or (bin_015_contig19_60534_61055_-) | -
3-ISOPROPYLMALDEHYDROG-RXN: 3-Isopropylmalate:NAD+ oxidoreductase | (2R,3S)-3-isopropylmalate + NAD+ → (2S)-2-isopropyl-3-oxosuccinate + NADH + H+ | cytosol | - | - | -
RXN-7800: 2-Oxo-4-methyl-3-carboxypentanoate decarboxylation | H+ + (2S)-2-isopropyl-3-oxosuccinate → 4-methyl-2-oxopentanoate + CO2 | cytosol | - | - | -
RXN-8991: 3-isopropylmalate dehydratase | (2R,3S)-3-isopropylmalate ⇌ 2-isopropylmaleate + H2O | cytosol | - | - | -

Genes: bin_015_contig14_99990_100793_-, bin_015_contig14_100840_101580_-, bin_015_contig11_60201_60638_+, bin_015_contig19_60349_60597_-, bin_015_contig19_60074_60256_-, bin_015_contig11_60680_61006_+, bin_015_contig19_60534_61055_-